Model Exported from COBRA Toolbox (emilpaulitz/PCM): Shikimate Pathway
Organism: an organism or community that the file does not name
7 reactions and 5 genes.

1. 5-O-(1-Carboxyvinyl)-3-phosphoshikimate phosphate-lyase (chorismate-forming), EC 4.2.3.5
   5-Enolpyruvyl-shikimate-3-phosphate → Orthophosphate + Chorismate  (chloroplast)

2. Phosphoenolpyruvate:D-erythrose-4-phosphate C-(1-carboxyvinyl)transferase (phosphate hydrolysing, 2-carboxy-2-oxoethyl-forming), EC 2.5.1.54
   H2O, water + Phosphoenolpyruvate + Erythrose 4-phosphate ⇌ Orthophosphate + 3-Deoxy-D-arabino-heptulosonate-7-phosphate  (chloroplast)
   Genes: KI387_002350 or KI387_018050 or KI387_022988 or lcl_JAHRHJ020000001.1_prot_KAH9330242.1_2409 or lcl_JAHRHJ020000005.1_prot_KAH9314361.1_908

3. 2-Dehydro-3-deoxy-D-arabino-heptonate 7-phosphate phosphate-lyase (cyclyzing), EC 4.2.3.4
   3-Deoxy-D-arabino-heptulosonate-7-phosphate → Orthophosphate + 3-Dehydroquinate  (chloroplast)

4. 3-dehydroquinate hydro-lyase, EC 4.2.1.10
   3-Dehydroquinate ⇌ H2O, water + 3-Dehydroshikimate  (chloroplast)

5. shikimate:NADP+ 3-oxidoreductase, EC 1.1.1.25, 1.1.1.282
   NADPH + H+, proton + 3-Dehydroshikimate → NADP+ + Shikimate  (chloroplast)

6. SA kinase, EC 2.7.1.71
   Adenosine 5-triphosphate + Shikimate → Adenosine 5-diphosphate + H+, proton + Shikimate 3-phosphate  (chloroplast)

7. phosphoenolpyruvate:3-phosphoshikimate 5-O-(1-carboxyvinyl)-transferase, EC 2.5.1.19
   Phosphoenolpyruvate + Shikimate 3-phosphate ⇌ Orthophosphate + 5-Enolpyruvyl-shikimate-3-phosphate  (chloroplast)